Cholesterol metabolism in Bifidobacterium stercoris DSM 24849
Subsystem of AGORA 1.03 Bifidobacterium stercoris DSM 24849, a genome-scale metabolic model of Bifidobacterium stercoris DSM 24849. It holds 4 reactions and 2 genes.

reaction | equation | compartment | EC | gene rule | PMID
DMATT: Dimethylallyltranstransferase | Dimethylallyl diphosphate + Isopentenyl diphosphate → Geranyl diphosphate + Diphosphate | cytosol | 2.5.1.1 | unknown genes and g.239977.CDS.714 and unknown gene | -
GRTT: Geranyltranstransferase | Geranyl diphosphate + Isopentenyl diphosphate → Farnesyl diphosphate + Diphosphate | cytosol | 2.5.1.10 | unknown genes and g.239977.CDS.714 | -
FRTT: Farnesyltranstransferase | Farnesyl diphosphate + Isopentenyl diphosphate → 2-trans,6-trans,10-trans-geranylgeranyl diphosphate(3-) + Diphosphate | cytosol | 2.5.1.29 | g.239977.CDS.714 | -
FT: Farnesyltranstransferase (Trans, Trans, Cis-Geranylgeranyl Diphosphate-Generating) | Farnesyl diphosphate + Isopentenyl diphosphate → Diphosphate + trans,trans,cis-Geranylgeranyl diphosphate | cytosol | 2.5.1.- | g.239977.CDS.593 | -

Genes: g.239977.CDS.714, g.239977.CDS.593